A KEGG organism pathway
Organism: Alicyclobacillus acidocaldarius subsp. acidocaldarius Tc-4-1 (Prokaryotes > Bacteria > Bacilli > Alicyclobacillus)
Projected from a reference pathway through KEGG orthologs, so not all of it need apply to this organism.

[Reaction sequence 1 (genes listed for only part of it)]
1) Geranylgeranyl diphosphate => Prephytoene diphosphate. 2 Geranylgeranyl diphosphate <=> Diphosphate + Prephytoene diphosphate (R02065, EC 2.5.1.32). Catalysed by 15-cis-phytoene synthase: crtB (TC41_3165), crtB (TC41_2731).
2) Prephytoene diphosphate => 15-cis-Phytoene. Prephytoene diphosphate <=> Diphosphate + 15-cis-Phytoene (R04218, EC 2.5.1.32). Catalysed by 15-cis-phytoene synthase: crtB.
3) 15-cis-Phytoene => 15,9'-dicis-Phytofluene. Reaction R09653. No gene is listed for this step.
4) 15,9'-dicis-Phytofluene => 9,15,9'-tricis-zeta-Carotene. Reaction R09654. No gene is listed for this step.
5) 9,15,9'-tricis-zeta-Carotene => 9,9'-dicis-zeta-Carotene. Reaction R09655. No gene is listed for this step.
6) 9,9'-dicis-zeta-Carotene => 7,9,9'-tricis-Neurosporene. Reaction R09656. No gene is listed for this step.
7) 7,9,9'-tricis-Neurosporene => 7,9,7',9'-tetracis-Lycopene. Reaction R09658. No gene is listed for this step.
8) 7,9,7',9'-tetracis-Lycopene => Lycopene. Reaction R07512. No gene is listed for this step.
9) From the product of step 2: 15-cis-Phytoene => all-trans-Phytofluene. 15-cis-Phytoene + Acceptor <=> all-trans-Phytofluene + Reduced acceptor (R09692, EC 1.3.99.28, 1.3.99.29, 1.3.99.31). Catalysed by phytoene desaturase: crtN (TC41_3166).
10) all-trans-Phytofluene => all-trans-zeta-Carotene. all-trans-Phytofluene + Acceptor <=> all-trans-zeta-Carotene + Reduced acceptor (R04787, EC 1.3.99.28, 1.3.99.29, 1.3.99.31). Catalysed by phytoene desaturase: crtN.
11) all-trans-zeta-Carotene => all-trans-Neurosporene. all-trans-zeta-Carotene + Reduced acceptor + Oxygen <=> all-trans-Neurosporene + 2 H2O + Acceptor (R04798, EC 1.3.99.26, 1.3.99.28, 1.3.99.31). Catalysed by phytoene desaturase: crtN.
12) all-trans-Neurosporene => Lycopene. all-trans-Neurosporene + Reduced acceptor + Oxygen <=> Lycopene + Acceptor + 2 H2O (R04800, EC 1.3.99.26, 1.3.99.31). Catalysed by phytoene desaturase: crtN.

[Reaction sequence 2 (genes listed for only part of it)]
1) Lycopene <=> gamma-Carotene (R05341, EC 5.5.1.19). Catalysed by lycopene beta-cyclase: TC41_3168.
2) gamma-Carotene <=> beta-Carotene (R03824, EC 5.5.1.19). Catalysed by lycopene beta-cyclase: TC41_3168.
3) beta-Carotene => beta-Cryptoxanthin. Reaction R07558. No gene is listed for this step.
4) beta-Cryptoxanthin => Zeaxanthin. Reaction R07559. No gene is listed for this step.

[Further reactions]
* Prephytoene diphosphate => 15-cis-Phytoene. Prephytoene diphosphate <=> all-trans-Phytoene + Diphosphate (R07270, EC 2.5.1.32). Catalysed by 15-cis-phytoene synthase: crtB.

The pathway described above: Carotenoid biosynthesis - Alicyclobacillus acidocaldarius subsp. acidocaldarius Tc-4-1
KEGG pathway aad00906
Class: Metabolism > Metabolism of terpenoids and polyketides

[Modules complete in this genome]
* Lycopene biosynthesis, geranylgeranyl-PP => lycopene (M00097)
